One subsystem of CS_bin_19_pep (JianfengLiu1/Biohydrogen_GEMs_iMeta), a genome-scale metabolic model of an organism or community that the file does not name: 11 reactions and 4 genes.
The model file names no subsystems; reactions are grouped by the subsystem or pathway that their identifiers have in BiGG, VMH, KEGG or MetaCyc, so a group may be only a fragment of its pathway.

1. L-arginine transport via ABC system, EC 3.6.3.21
   L-Arginine [extracellular space] + ATP [cytosol] + H2O [cytosol] → ADP [cytosol] + L-Arginine [cytosol] + H+ [cytosol] + Phosphate [cytosol]
   Genes: CS_bin_19_GM000091 or CS_bin_19_GM000167 or CS_bin_19_GM001250

2. L-asparagine transport via ABC system
   L-Asparagine [extracellular space] + ATP [cytosol] + H2O [cytosol] → ADP [cytosol] + L-Asparagine [cytosol] + H+ [cytosol] + Phosphate [cytosol]
   Genes: CS_bin_19_GM000167 or CS_bin_19_GM001250

3. Glycine transport via ABC system
   ATP [cytosol] + Glycine [extracellular space] + H2O [cytosol] → ADP [cytosol] + Glycine [cytosol] + H+ [cytosol] + Phosphate [cytosol]
   Genes: CS_bin_19_GM000167 or CS_bin_19_GM001250

4. L-lysine transport via ABC system, EC 3.6.3.21
   ATP [cytosol] + H2O [cytosol] + L-Lysine [extracellular space] → ADP [cytosol] + H+ [cytosol] + L-Lysine [cytosol] + Phosphate [cytosol]
   Genes: CS_bin_19_GM000167 or CS_bin_19_GM001250

5. NAabc
   ATP [cytosol] + H2O [cytosol] + Sodium [extracellular space] → ADP [cytosol] + H+ [cytosol] + Sodium [cytosol] + Phosphate [cytosol]
   Genes: CS_bin_19_GM001390

6. PHEabc
   ATP [cytosol] + H2O [cytosol] + L-Phenylalanine [extracellular space] → ADP [cytosol] + H+ [cytosol] + L-Phenylalanine [cytosol] + Phosphate [cytosol]
   Genes: CS_bin_19_GM000167 or CS_bin_19_GM001250

7. L-serine transport via ABC system
   ATP [cytosol] + H2O [cytosol] + L-Serine [extracellular space] → ADP [cytosol] + H+ [cytosol] + Phosphate [cytosol] + L-Serine [cytosol]
   Genes: CS_bin_19_GM000167 or CS_bin_19_GM001250

8. TAGabc
   ATP [cytosol] + H2O [cytosol] + D-Tagaturonate [extracellular space] → ADP [cytosol] + 2 H+ [cytosol] + Phosphate [cytosol] + D-Tagaturonate [cytosol]

9. L-threonine transport via ABC system
   ATP [cytosol] + H2O [cytosol] + L-Threonine [extracellular space] → ADP [cytosol] + H+ [cytosol] + Phosphate [cytosol] + L-Threonine [cytosol]
   Genes: CS_bin_19_GM000167 or CS_bin_19_GM001250

10. TRPabc
   ATP [cytosol] + H2O [cytosol] + L-Tryptophan [extracellular space] → ADP [cytosol] + H+ [cytosol] + Phosphate [cytosol] + L-Tryptophan [cytosol]
   Genes: CS_bin_19_GM000167 or CS_bin_19_GM001250

11. TYRabc
   ATP [cytosol] + H2O [cytosol] + L-Tyrosine [extracellular space] → ADP [cytosol] + H+ [cytosol] + Phosphate [cytosol] + L-Tyrosine [cytosol]
   Genes: CS_bin_19_GM000167 or CS_bin_19_GM001250

Subsystem: ATP-driven transport